# De Novo Triacylglycerol Biosynthesis TG(24:0/16:1(9Z)/20:5(5Z,8Z,11Z,14Z,17Z)) (SMP0020258, PW021133)

Organism: Homo sapiens
Category: Metabolic

## Summary
A triglyceride (TG, triacylglycerol, TAG, or triacylglyceride) is an ester derived from glycerol and three fatty acids. Triglycerides are the main constituents of body fat in humans and other animals, as well as vegetable fat. They are also present in the blood to enable the bidirectional transference of adipose fat and blood glucose from the liver, and are a major component of human skin oils. (Wikipedia) De novo biosynthesis of triglycerides is also known as the phosphatidic acid pathway, and it is mainly associated with the liver and adipose tissue. All membrane-localized enzymes are coloured dark green in the image. First, dihydroxyacetone phosphate (or glycerone phosphate) from glycolysis is used by the cytosolic enzyme glycerol-3-phosphate dehydrogenase [NAD(+)] to synthesize sn-glycerol 3-phosphate. Second, the mitochondrial outer membrane enzyme glycerol-3-phosphate acyltransferase esterifies an acyl-group to the sn-1 position of sn-glycerol 3-phosphate to form 1-acyl-sn-glycerol 3-phosphate (lysophosphatidic acid or LPA). The next three steps are localized to the endoplasmic reticulum membrane. The enzyme 1-acyl-sn-glycerol-3-phosphate acyltransferase converts LPA into phosphatidic acid (1,2-diacyl-sn-glycerol 3-phosphate) by esterifying an acyl-group to the sn-2 position of the glycerol backbone. Next, magnesium-dependent phosphatidate phosphatase catalyzes the conversion of phosphatidic acid into diacylglycerol. Last, the enzyme diacylglycerol O-acyltransferase synthesizes triacylglycerol from diacylglycerol and a fatty acyl-CoA.

## Proteins
Glycerol-3-phosphate acyltransferase 1, mitochondrial (GPAM, Q9HCL2); Glycerol-3-phosphate dehydrogenase [NAD(+)], cytoplasmic (GPD1, P21695); 1-acyl-sn-glycerol-3-phosphate acyltransferase alpha (AGPAT1, Q99943); Diacylglycerol O-acyltransferase 1 (DGAT1, O75907); Phosphatidate phosphatase LPIN1 (LPIN1, Q14693)

## Metabolites
Coenzyme A; DG(24:0/16:1(9Z)/0:0); Dihydroxyacetone phosphate; Eicosapentaenoyl-CoA; Glycerol 3-phosphate; Hydrogen Ion; LPA(24:0/0:0); NAD; NADH; PA(24:0/16:1(9Z)); Palmitoleyl-CoA; Phosphate; TG(24:0/16:1(9Z)/20:5(5Z,8Z,11Z,14Z,17Z)); Tetracosanoyl-CoA; Water

## Steps
1. NADH + Dihydroxyacetone phosphate + Hydrogen Ion => NAD + Glycerol 3-phosphate; enzyme: Glycerol-3-phosphate dehydrogenase [NAD(+)], cytoplasmic (GPD1)
2. Tetracosanoyl-CoA + Glycerol 3-phosphate => Coenzyme A + LPA(24:0/0:0); enzyme: Glycerol-3-phosphate acyltransferase 1, mitochondrial (GPAM)
3. LPA(24:0/0:0) + Palmitoleyl-CoA => Coenzyme A + PA(24:0/16:1(9Z)); enzyme: 1-acyl-sn-glycerol-3-phosphate acyltransferase alpha (AGPAT1)
4. Water + PA(24:0/16:1(9Z)) => DG(24:0/16:1(9Z)/0:0) + Phosphate; enzyme: Phosphatidate phosphatase LPIN1 (LPIN1)
5. Eicosapentaenoyl-CoA + DG(24:0/16:1(9Z)/0:0) => Coenzyme A + TG(24:0/16:1(9Z)/20:5(5Z,8Z,11Z,14Z,17Z)); enzyme: Diacylglycerol O-acyltransferase 1 (DGAT1)

## Linked pathways
Glycolysis via Dihydroxyacetone phosphate

## References
PMID 18238778, PMID 21873652, PMID 16214399, PMID 8944226, PMID 24549054, PMID 7772607, PMID 14702039, PMID 17974005